Nitrogen metabolism - Acinetobacter baumannii SDF
KEGG pathway abm00910
Organism: Acinetobacter baumannii SDF (Prokaryotes > Bacteria > other Gammaproteobacteria > Acinetobacter)
Genes are placed on KEGG's reference pathway by orthology. The organism may not use every step.
Class: Metabolism > Energy metabolism

The biological process of the nitrogen cycle is a complex interplay among different microorganisms catalyzing different reactions, where nitrogen is found in various oxidation states ranging from +5 in nitrate to -3 in ammonia. The core nitrogen cycle involves four reduction pathways and two oxidation pathways. Nitrogen fixation is the process of reducing atmospheric molecular nitrogen to ammonia, a biologically useful reduced form incorporated into amino acids and other vital compounds. The ability of fixing atmospheric nitrogen by the nitrogenase enzyme complex is present in restricted prokaryotes (diazotrophs). The other reduction pathways are assimilatory nitrate reduction and dissimilatory nitrate reduction both for conversion to ammonia, and denitrification. Denitrification is a respiration in which nitrate or nitrite is reduced as a terminal electron acceptor under low oxygen or anoxic conditions, producing gaseous nitrogen compounds (N2, NO and N2O) to the atmosphere. The two oxidation pathways are nitrification and anaerobic ammonium oxidation (anammox). Nitrification is the oxidation of ammonia (NH3) with oxygen into nitrite followed by the oxidation of nitrite into nitrate. The first step is performed by ammonia-oxidizing microorganisms (e.g., Nitrosomonas and Nitrosococcus) and the second step by nitrite-oxidizing microorganisms (e.g., Nitrobacter). Anammox is a biochemical process of oxidizing ammonium (NH4+) into dinitrogen gas (N2) using nitrite as an electron acceptor. It occurs in the anammoxosome, a membrane bound compartment inside the cytoplasm, of anammox bacteria (e.g., Planctomycetes).

## Assimilatory nitrate reduction, nitrate => ammonia (module M00531, partly present)
(1) Nitrate <=> Nitrite. Nitrite + Acceptor + H2O <=> Nitrate + Reduced acceptor (R00798, EC 1.7.99.-). Catalysed by assimilatory nitrate reductase catalytic subunit: nasA (ABSDF1524).
(2) Nitrite => Ammonia. Ammonia + 3 NAD+ + 2 H2O <=> Nitrite + 3 NADH + 3 H+ (R00787, EC 1.7.1.4). Catalysed by nitrite reductase [NAD(P)H] large subunit: ABSDF1523. Alternatively: Ammonia + 3 NADP+ + 2 H2O <=> Nitrite + 3 NADPH + 3 H+ (R00789, EC 1.7.1.4). Catalysed by nitrite reductase [NAD(P)H] large subunit: ABSDF1523.

## Further reactions
- Ammonia => L-Glutamine. ATP + L-Glutamate + Ammonia <=> ADP + Orthophosphate + L-Glutamine (R00253, EC 6.3.1.2). Catalysed by glutamine synthetase: glnA (ABSDF1172).
- L-Glutamate <=> Ammonia. L-Glutamate + NAD+ + H2O <=> 2-Oxoglutarate + Ammonia + NADH + H+ (R00243, EC 1.4.1.3). Catalysed by glutamate dehydrogenase (NAD(P)+): gdh (ABSDF0354).
- L-Glutamate <=> Ammonia. L-Glutamate + NADP+ + H2O <=> 2-Oxoglutarate + Ammonia + NADPH + H+ (R00248, EC 1.4.1.13, 1.4.1.3, 1.4.1.4). Catalysed by glutamate dehydrogenase (NAD(P)+): gdh; glutamate dehydrogenase (NADP+): gdhA (ABSDF2361); glutamate synthase (NADPH) large chain: gltB (ABSDF0304); glutamate synthase (NADPH) small chain: gltD (ABSDF0305).
- L-Glutamine => L-Glutamate. 2 L-Glutamate + NADP+ <=> L-Glutamine + 2-Oxoglutarate + NADPH + H+ (R00114, EC 1.4.1.13). Catalysed by glutamate synthase (NADPH) large chain: gltB; glutamate synthase (NADPH) small chain: gltD.
- CO2 => HCO3-. HCO3- + H+ <=> CO2 + H2O (R10092, EC 4.2.1.1). Catalysed by carbonic anhydrase: ABSDF2418, ABSDF0255.
- 2-Nitropropane => Nitrite. Ethylnitronate + Oxygen + Reduced FMN <=> Acetaldehyde + Nitrite + FMN + H2O (R00025, EC 1.13.12.16). Catalysed by nitronate monooxygenase: conserved hypothetical protein (ABSDF0984).
